# Nitrogen cycle - Sphingomonas paucimobilis
KEGG pathway spau01310
Organism: Sphingomonas paucimobilis (Prokaryotes > Bacteria > Alphaproteobacteria > Sphingomonas)
Projected from a reference pathway through KEGG orthologs, so not all of it need apply to this organism.
Class: Pathway map

Assimilatory nitrate reduction, nitrate => ammonia (module M00531, complete in this genome):
1. Nitrate => Nitrite. Nitrite + Acceptor + H2O <=> Nitrate + Reduced acceptor (R00798, EC 1.7.99.-). Catalysed by assimilatory nitrate reductase catalytic subunit: DRN02_000425.
2. Nitrite => Ammonia. Ammonia + 3 NAD+ + 2 H2O <=> Nitrite + 3 NADH + 3 H+ (R00787, EC 1.7.1.4). Catalysed by nitrite reductase [NAD(P)H] small subunit: nirD (DRN02_000430); nitrite reductase [NAD(P)H] large subunit: DRN02_000435. Alternatively: Ammonia + 3 NADP+ + 2 H2O <=> Nitrite + 3 NADPH + 3 H+ (R00789, EC 1.7.1.4). Catalysed by nitrite reductase [NAD(P)H] small subunit: nirD; nitrite reductase [NAD(P)H] large subunit: DRN02_000435.

Modules complete in this genome:
Assimilatory nitrate reduction, nitrate => ammonia (M00531)
